AGORA2 Escherichia coli P0299438 10: Unassigned
Organism: Escherichia coli P0299438 10
5 reactions and 3 genes.

reaction | equation | compartment | EC | gene rule | PMID
r0318i: Propanoate:CoA ligase (AMP-forming) irreversible | ATP + H+ + Propionate → Propinol adenylate + Diphosphate | cytosol | - | ECP029943810_RS22460 | -
r0220: Propinol Adenylate:Coa Ligase (AMP-Forming) Ec:6.2.1.17 Ec:6.2.1.1 | Propinol adenylate + CoA ⇌ AMP + H+ + Propanoyl-CoA | cytosol | 6.2.1.17 | ECP029943810_RS22460 | -
r0339: ATP:(R)-Glycerate 3-Phosphotransferase Ec:2.7.1.31 | ATP + D-glycerate → 3-Phospho-D-glycerate + ADP + H+ | cytosol | 2.7.1.31 | ECP029943810_RS02695 | -
r0422: Isocitrate:NADP+ Oxidoreductase (Decarboxylating) Ec:1.1.1.42 | Isocitrate + NADP+ ⇌ oxalatosuccinate(3-) + H+ + NADPH | cytosol | 1.1.1.42 | ECP029943810_RS06335 | -
r0082: Oxalosuccinate:NADP+ Oxidoreductase (Decarboxylating) Ec:1.1.1.42 | oxalatosuccinate(3-) + H+ → 2-Oxoglutarate + CO2 | cytosol | 1.1.1.42 | ECP029943810_RS06335 | -

Genes: ECP029943810_RS06335, ECP029943810_RS22460, ECP029943810_RS02695